AGORA2 Campylobacter jejuni subsp jejuni 1893: Lipopolysaccharide biosynthesis
Organism: Campylobacter jejuni subsp jejuni 1893
30 reactions and 16 genes.

1. 3-deoxy-D-manno-octulosonic-acid 8-phosphate synthease, reversible (KDOPSr), EC 2.5.1.55
   D-Arabinose 5-phosphate + H2O + Phosphoenolpyruvate <-> 3-Deoxy-D-manno-octulosonate 8-phosphate + phosphate  (cytosol)
   Genes: CJE79_RS04695
   MetaNetX MNXR3176

2. 3-deoxy-manno-octulosonate-8-phosphatase (KDOPP), EC 3.1.3.45
   H2O + 3-Deoxy-D-manno-octulosonate 8-phosphate -> 3-Deoxy-D-manno-2-octulosonate + phosphate  (cytosol)
   Genes: CJE79_RS04525 or WP_002872380.1
   MetaNetX MNXR3175

3. 3-deoxy-manno-octulosonate cytidylyltransferase (KDOCT2), EC 2.7.7.38
   CTP + 3-Deoxy-D-manno-2-octulosonate -> CMP-3-deoxy-D-manno-octulosonate + Diphosphate  (cytosol)
   Genes: WP_002858027.1 or CJE79_RS04075
   MetaNetX MNXR69298

4. 3-deoxy-D-manno-octulosonic acid transferase (CDOSKT), EC 2.4.99.13
   CMP-3-deoxy-D-manno-octulosonate + KDO-lipid IV(A) <-> CMP + H+ + KDO(2)-lipid IV(A)  (cytosol)
   MetaNetX MNXR3620

5. Endotoxin Synthesis (lauroyl transferase) (EDTXS1), EC 2.3.1.-
   Dodecanoyl-ACP (n-C12:0ACP) + KDO(2)-lipid IV(A) -> acyl carrier protein + KDO(2)-lipid IV(A) with laurate  (cytosol)
   Genes: CJE79_RS05480
   MetaNetX MNXR37169

6. Endotoxin Synthesis (myristoyl transferase) (EDTXS2), EC 2.3.1.-
   KDO(2)-lipid IV(A) with laurate + Myristoyl-ACP (n-C14:0ACP) -> acyl carrier protein + KDO(2)-lipid (A)  (cytosol)
   MetaNetX MNXR26675

7. heptosyltransferase I (LPS core synthesis) (HEPT1), EC 2.4.1.-
   ADP-L-glycero-D-manno-heptose + KDO(2)-lipid (A) -> ADP + H+ + heptosyl-kdo2-lipidA  (cytosol)
   Genes: WP_002871714.1 or CJE79_RS05475
   MetaNetX MNXR2941

8. heptosyltransferase II (LPS core synthesis) (HEPT2), EC 2.4.1.-
   ADP-L-glycero-D-manno-heptose + heptosyl-kdo2-lipidA -> ADP + H+ + heptosyl-heptosyl-kdo2-lipidA  (cytosol)
   Genes: CJE79_RS05535
   MetaNetX MNXR2942

9. LPS heptose kinase I (LPS core synthesis) (HEPK1), EC 2.7.1.166
   ATP + heptosyl-heptosyl-kdo2-lipidA -> ADP + H+ + phospho-heptosyl-heptosyl-kdo2-lipidA  (cytosol)
   MetaNetX MNXR69227

10. heptosyltransferase III (LPS core synthesis) (HEPT3), EC 2.4.1.-
   ADP-L-glycero-D-manno-heptose + phospho-heptosyl-heptosyl-kdo2-lipidA -> ADP + H+ + heptosyl-phospho-heptosyl-heptosyl-kdo2-lipidA  (cytosol)
   MetaNetX MNXR83108

11. LPS heptose kinase II (LPS core synthesis) (HEPK2), EC 2.7.1.167
   ATP + heptosyl-phospho-heptosyl-heptosyl-kdo2-lipidA -> ADP + H+ + phospho-heptosyl-phospho-heptosyl-heptosyl-kdo2-lipidA  (cytosol)
   MetaNetX MNXR69228

12. 3-deoxy-D-manno-octulosonic acid transferase III (LPS core biosynthesis) (MOAT3C), EC 2.4.99.12
   CMP-3-deoxy-D-manno-octulosonate + phospho-heptosyl-phospho-heptosyl-heptosyl-kdo2-lipidA -> CMP + H+ + kdo-phospho-heptosyl-phospho-heptosyl-heptosyl-kdo2-lipidA  (cytosol)
   MetaNetX MNXR69478

13. rhamnosyltransferase I (LPS core biosynthesis) (RHAT1), EC 2.4.1.-
   dTDP-L-rhamnose + kdo-phospho-heptosyl-phospho-heptosyl-heptosyl-kdo2-lipidA -> dTDP + H+ + inner core oligosaccharide lipid A (E coli)  (cytosol)
   MetaNetX MNXR94267

14. glucosyltransferase I (LPS core synthesis) (GLCTR1), EC 2.4.1.-
   inner core oligosaccharide lipid A (E coli) + UDPglucose -> glucosyl-inner core oligosaccharide lipid A + H+ + UDP  (cytosol)
   MetaNetX MNXR94192

15. galactosyltransferase I (LPS core synthesis) (GALT1), EC 2.4.1.-
   glucosyl-inner core oligosaccharide lipid A + UDPglucose -> galactosyl-glucosyl-inner core oligosaccharide lipid A + H+ + UDP  (cytosol)
   MetaNetX MNXR69104

16. glucosyltransferase II (LPS core synthesis) (GLCTR2), EC 2.4.1.-
   galactosyl-glucosyl-inner core oligosaccharide lipid A + UDPglucose -> glucosyl-galactosyl-glucosyl-inner core oligosaccharide lipid A + H+ + UDP  (cytosol)
   MetaNetX MNXR69158

17. glucosyltransferase III (LPS core synthesis) (GLCTR3), EC 2.4.1.-
   glucosyl-galactosyl-glucosyl-inner core oligosaccharide lipid A + UDPglucose -> glucosyl-glucosyl-galactosyl-glucosyl-inner core oligosaccharide lipid A + H+ + UDP  (cytosol)
   MetaNetX MNXR69159

18. heptosyltransferase IV (LPS core synthesis) (HEPT4), EC 2.4.1.56
   ADP-L-glycero-D-manno-heptose + glucosyl-glucosyl-galactosyl-glucosyl-inner core oligosaccharide lipid A -> ADP + core oligosaccharide lipid A + H+  (cytosol)
   MetaNetX MNXR83109

19. 3-deoxy-D-manno-octulosonic acid transferase (MOAT), EC 2.4.99.12
   CMP-3-deoxy-D-manno-octulosonate + 2,3,23-Tetrakis(beta-hydroxymyristoyl)-D-glucosaminyl-1,6-beta-D-glucosamine 1,4-bisphosphate -> CMP + H+ + KDO-lipid IV(A)  (cytosol)
   MetaNetX MNXR3619

20. sedoheptulose 7-phosphate isomerase (reversible) (S7PIr), EC 5.3.1.-
   Sedoheptulose 7-phosphate <-> D-Glycero-D-manno-heptose 7-phosphate  (cytosol)
   MetaNetX MNXR19002

21. D-glycero-D-manno-heptose 7-phosphate kinase (GMHEPK), EC 2.7.1.167, 2.7.7.70
   ATP + D-Glycero-D-manno-heptose 7-phosphate -> ADP + D-Glycero-D-manno-heptose 1,7-bisphosphate + H+  (cytosol)
   MetaNetX MNXR58824

22. D-glycero-D-manno-heptose 1,7-bisphosphate phosphatase (GMHEPPA), EC 3.1.3.82, 3.1.3.83
   D-Glycero-D-manno-heptose 1,7-bisphosphate + H2O -> D-Glycero-D-manno-heptose 1-phosphate + phosphate  (cytosol)
   Genes: CJE79_RS05555
   MetaNetX MNXR2786

23. D-glycero-D-manno-hepose 1-phosphate adenyltransferase (GMHEPAT), EC 2.7.1.167, 2.7.7.70
   ATP + D-Glycero-D-manno-heptose 1-phosphate + H+ -> ADP-D-glycero-D-manno-heptose + Diphosphate  (cytosol)
   MetaNetX MNXR74523

24. ADP-D-glycero-D-manno-heptose epimerase (AGMHE), EC 5.1.3.20
   ADP-D-glycero-D-manno-heptose -> ADP-L-glycero-D-manno-heptose  (cytosol)
   Genes: CJE79_RS05550
   MetaNetX MNXR74422

25. dTDP-4-dehydrorhamnose reductase, reversible (TDPDRRr), EC 1.1.1.133
   dTDP-4-dehydro-6-deoxy-L-mannose(2-) + H+ + NADPH <-> dTDP-L-rhamnose + NADP+  (cytosol)
   MetaNetX MNXR69950

26. UDP-3-O-acetylglucosamine deacetylase (UHGADA), EC 3.5.1.108
   H2O + UDP-3-O-(3-hydroxytetradecanoyl)-N-acetylglucosamine -> Acetate + UDP-3-O-(3-hydroxytetradecanoyl)-D-glucosamine  (cytosol)
   Genes: WP_002851689.1 or CJE79_RS00750
   MetaNetX MNXR56025

27. UDP-3-O-(3-hydroxymyristoyl)glucosamine acyltransferase (U23GAAT), EC 2.3.1.191
   (R)-3-Hydroxytetradecanoyl-[acyl-carrier protein] + UDP-3-O-(3-hydroxytetradecanoyl)-D-glucosamine -> acyl carrier protein + H+ + UDP-2,3-bis(3-hydroxytetradecanoyl)glucosamine  (cytosol)
   Genes: CJE79_RS06500
   MetaNetX MNXR38093

28. Lipid A disaccaride synthase (LPADSS), EC 2.4.1.182
   2,3-Bis(3-hydroxytetradecanoyl)-beta-D-glucosaminyl 1-phosphate + UDP-2,3-bis(3-hydroxytetradecanoyl)glucosamine -> H+ + Lipid A Disaccharide + UDP  (cytosol)
   Genes: WP_002886086.1 or CJE79_RS05800
   MetaNetX MNXR55674

29. Tetraacyldisaccharide 4kinase (TDSK), EC 2.7.1.130
   ATP + Lipid A Disaccharide -> ADP + H+ + 2,3,23-Tetrakis(beta-hydroxymyristoyl)-D-glucosaminyl-1,6-beta-D-glucosamine 1,4-bisphosphate  (cytosol)
   MetaNetX MNXR5010

30. UDP-sugar hydrolase (USHD), EC 3.6.1.45
   H2O + UDP-2,3-bis(3-hydroxytetradecanoyl)glucosamine -> 2 H+ + 2,3-Bis(3-hydroxytetradecanoyl)-beta-D-glucosaminyl 1-phosphate + UMP  (cytosol)
   MetaNetX MNXR5314